Pool reactions in Homo sapiens
Subsystem of blankName (saracardoso/Metabolic_Models), a genome-scale metabolic model of Homo sapiens. It holds 25 reactions and 19 genes.

reaction | equation | compartment | EC | gene rule | PMID
MAR00010 | 1-acylglycerol-VLDL pool + H2O => glycerol + fatty acid-VLDL pool | cytosol | 3.1.1.23 | MGLL or ABHD12 or ABHD6 | - Closed in the default model.
MAR00011 | 0.5 fatty acid-chylomicron pool + 0.5 fatty acid-VLDL pool => fatty acid-uptake pool | extracellular | - | - | - Closed in the default model.
MAR00012 | fatty acid-uptake pool => 0.0001 (10Z)-heptadecenoic acid + 0.0001 (11Z,14Z)-eicosadienoic acid + 0.0001 (11Z,14Z,17Z)-eicosatrienoic acid + 0.0001 (13Z)-eicosenoic acid + 0.0001 (13Z)-octadecenoic acid + 0.0001 (13Z,16Z)-docosadienoic acid + 0.0001 (4Z,7Z,10Z,13Z,16Z)-DPA + 0.0001 (6Z,9Z)-octadecadienoic acid + 0.0001 (6Z,9Z,12Z,15Z,18Z)-TPA + 0.0001 (6Z,9Z,12Z,15Z,18Z,21Z)-THA + 0.0001 (7Z)-octadecenoic acid + 0.0001 (7Z)-tetradecenoic acid + 0.0001 (9E)-tetradecenoic acid + 0.0001 (9Z,12Z,15Z,18Z)-TTA + 0.0001 (9Z,12Z,15Z,18Z,21Z)-TPA + 0.0001 10,13,16,19-docosatetraenoic acid + 0.0001 10,13,16-docosatriynoic acid + 0.0001 12,15,18,21-tetracosatetraenoic acid + 0.0001 13,16,19-docosatrienoic acid + 0.0001 7-palmitoleic acid + 0.0001 8,11-eicosadienoic acid + 0.0001 9-eicosenoic acid + 0.0001 9-heptadecylenic acid + 0.0001 adrenic acid + 0.0082 arachidonate + 0.0001 behenic acid + 0.0001 cerotic acid + 0.0001 cis-cetoleic acid + 0.0001 cis-erucic acid + 0.0001 cis-gondoic acid + 0.0001 cis-vaccenic acid + 0.0041 DHA + 0.002 dihomo-gamma-linolenate + 0.0001 DPA + 0.0001 eicosanoate + 0.0001 elaidate + 0.001 EPA + 0.0001 gamma-linolenate + 0.0001 henicosanoic acid + 0.0001 lauric acid + 0.0001 lignocerate + 0.1535 linoleate + 0.0092 linolenate + 0.0001 margaric acid + 0.0001 mead acid + 0.0338 myristic acid + 0.0001 nervonic acid + 0.0001 nonadecylic acid + 0.3837 oleate + 0.0001 omega-3-arachidonic acid + 0.3015 palmitate + 0.0522 palmitolate + 0.0001 pentadecylic acid + 0.0001 physeteric acid + 0.046 stearate + 0.0001 stearidonic acid + 0.0001 tricosanoic acid + 0.0001 tridecylic acid + 0.0001 ximenic acid | extracellular | - | - | - Closed in the default model.
MAR00013 | HDL => 20 cholesterol + 160 cholesterol-ester pool + HDL remnant | extracellular | 3.1.1.34 | LPL | - Closed in the default model.
MAR00014 | LDL => 680 cholesterol + 1515 cholesterol-ester pool + LDL remnant | extracellular | 3.1.1.34 | LPL | -
MAR00477 | 2 bile-PC pool + PC-LD pool + PE-LD pool => phospholipids extracellular pool | extracellular | - | - | - Closed in the default model.
MAR01185 | 4(R)-hydroxy-dodec-(6Z)-enoate + CoA => (2E)-dodecenoyl-CoA + H+ + O2 | mitochondria | - | - | -
MAR01227 | 4(S)-hydroxy-dodec-(6Z)-enoate + CoA => (2E)-dodecenoyl-CoA + H+ + O2 | mitochondria | - | - | -
MAR05233 | HDL remnant => 2 apoA1 + 30 H+ + 90 PC-LD pool + 25 PE-LD pool + 30 PS-LD pool + 75 SM pool | lysosome | - | - | - Closed in the default model.
MAR05234 | 2 apoA1 + 20 cholesterol + 160 cholesterol-ester pool + 30 H+ + 90 PC-LD pool + 25 PE-LD pool + 30 PS-LD pool + 75 SM pool => HDL | endoplasmic reticulum | - | - | - Closed in the default model.
MAR05238 | LDL remnant => 25 2-lysolecithin pool + apoB100 + 110 CDP-diacylglycerol-LD-PI pool + 220 H+ + 425 PC-LD pool + 30 PE-LD pool + 160 SM pool | lysosome | - | - | - Closed in the default model.
MAR05239 | 25 2-lysolecithin pool + apoB100 + 110 CDP-diacylglycerol-LD-PI pool + 680 cholesterol + 1515 cholesterol-ester pool + 220 H+ + 425 PC-LD pool + 30 PE-LD pool + 160 SM pool => LDL | endoplasmic reticulum | - | - | - Closed in the default model.
MAR05243 | VLDL remnant => 165 2-lysolecithin pool + apoB100 + 7 apoE + 500 cholesterol + 1645 cholesterol-ester pool + H+ + 2165 PC-LD pool + 185 PE-LD pool + PI pool + 755 SM pool | lysosome | - | - | - Closed in the default model.
cholesterol-ester pool formation and breakdown | cholesterol-ester pool <=> 0.0004 cholesterol-ester-10,13,16,19-docosa + 0.0004 cholesterol-ester-10,13,16-docosa + 0.0004 cholesterol-ester-10-hepta + 0.0004 cholesterol-ester-11,14,17-eico + 0.0004 cholesterol-ester-11,14-eicosa + 0.0004 cholesterol-ester-11-docose + 0.0004 cholesterol-ester-11-eico + 0.0004 cholesterol-ester-12,15,18,21-tetracosa + 0.0004 cholesterol-ester-13,16,19-doco + 0.0004 cholesterol-ester-13,16-docosa + 0.0004 cholesterol-ester-13-docose + 0.0004 cholesterol-ester-13-eicose + 0.0004 cholesterol-ester-13-octade + 0.0004 cholesterol-ester-15-tetra + 0.0278 cholesterol-ester-4,7,10,13,16,19-doco + 0.0038 cholesterol-ester-4,7,10,13,16-docosa + 0.0116 cholesterol-ester-5,8,11,14,17-eico + 0.0004 cholesterol-ester-5,8,11-eico + 0.0004 cholesterol-ester-5-tetra + 0.0004 cholesterol-ester-6,9,12,15,18,21-tetra + 0.0004 cholesterol-ester-6,9,12,15,18-tetraco + 0.0025 cholesterol-ester-6,9,12,15-octa + 0.0004 cholesterol-ester-6,9-octa + 0.0059 cholesterol-ester-7,10,13,16,19-docosa + 0.0014 cholesterol-ester-7,10,13,16-docosa + 0.0004 cholesterol-ester-7-hexa + 0.0004 cholesterol-ester-7-octade + 0.0004 cholesterol-ester-7-tetrade + 0.0115 cholesterol-ester-8,11,14,17-eico + 0.0004 cholesterol-ester-8,11-eico + 0.0004 cholesterol-ester-9,12,15,18,21-tetra + 0.0004 cholesterol-ester-9,12,15,18-tetraco + 0.0004 cholesterol-ester-9-eicose + 0.0004 cholesterol-ester-9-heptade + 0.0004 cholesterol-ester-9-octa + 0.0004 cholesterol-ester-9-tetrade + 0.1083 cholesterol-ester-arach + 0.025 cholesterol-ester-cis-vac + 0.0215 cholesterol-ester-dihomo-gamma + 0.0004 cholesterol-ester-docosa + 0.0004 cholesterol-ester-eico + 0.0029 cholesterol-ester-gamma-lin + 0.0004 cholesterol-ester-heneico + 0.0004 cholesterol-ester-hepta + 0.0004 cholesterol-ester-hexacosa + 0.0004 cholesterol-ester-hexecose + 0.0004 cholesterol-ester-laur + 0.1915 cholesterol-ester-lin + 0.0084 cholesterol-ester-linolen + 0.0133 cholesterol-ester-myrist + 0.0004 cholesterol-ester-nanode + 0.1545 cholesterol-ester-ol + 0.222 cholesterol-ester-palm + 0.0219 cholesterol-ester-palmn + 0.0004 cholesterol-ester-penta + 0.1498 cholesterol-ester-stea + 0.0004 cholesterol-ester-tetraco + 0.0004 cholesterol-ester-trico + 0.0004 cholesterol-ester-tridec | lysosome | - | - | -
MAR05244 | 165 2-lysolecithin pool + apoB100 + 7 apoE + 500 cholesterol + 1645 cholesterol-ester pool + H+ + 2165 PC-LD pool + 185 PE-LD pool + PI pool + 755 SM pool + 10385 TAG-VLDL pool => VLDL | endoplasmic reticulum | - | - | - Closed in the default model.
MAR05247 | chylomicron remnant => 2-lysolecithin pool + apoB48 + apoE + 2 cholesterol + 3 cholesterol-ester pool + 2 H+ + PC-LD pool + PE-LD pool + PI pool + PS-LD pool + SM pool + 90 TAG-chylomicron pool | lysosome | - | - | - Closed in the default model.
MAR09022 | TAG-extraction => 0.5 TAG-chylomicron pool + 0.5 TAG-VLDL pool | extracellular | - | - | -
1-acylglycerol-3-phosphate pool formation and breakdown | 1-acylglycerol-3P pool => 0.0004 1-acylglycerol-3P-10,13,16,19-doco + 0.0004 1-acylglycerol-3P-10,13,16-docosa + 0.0004 1-acylglycerol-3P-10-heptade + 0.0004 1-acylglycerol-3P-11,14,17-eico + 0.0004 1-acylglycerol-3P-11,14-eicosa + 0.0004 1-acylglycerol-3P-11-docose + 0.0004 1-acylglycerol-3P-11-eico + 0.0004 1-acylglycerol-3P-12,15,18,21-tetra + 0.0004 1-acylglycerol-3P-13,16,19-doco + 0.0004 1-acylglycerol-3P-13,16-docosa + 0.0004 1-acylglycerol-3P-13-docose + 0.0004 1-acylglycerol-3P-13-eicose + 0.0004 1-acylglycerol-3P-13-octade + 0.0004 1-acylglycerol-3P-15-tetra + 0.0278 1-acylglycerol-3P-4,7,10,13,16,19-doco + 0.0038 1-acylglycerol-3P-4,7,10,13,16-docosa + 0.0116 1-acylglycerol-3P-5,8,11,14,17-eico + 0.0004 1-acylglycerol-3P-5,8,11-eico + 0.0004 1-acylglycerol-3P-5-tetrade + 0.0004 1-acylglycerol-3P-6,9,12,15,18,21-tetra + 0.0004 1-acylglycerol-3P-6,9,12,15,18-tetraco + 0.0025 1-acylglycerol-3P-6,9,12,15-octa + 0.0004 1-acylglycerol-3P-6,9-octa + 0.0059 1-acylglycerol-3P-7,10,13,16,19-docosa + 0.0014 1-acylglycerol-3P-7,10,13,16-docosa + 0.0004 1-acylglycerol-3P-7-hexade + 0.0004 1-acylglycerol-3P-7-octade + 0.0004 1-acylglycerol-3P-7-tetrade + 0.0115 1-acylglycerol-3P-8,11,14,17-eico + 0.0004 1-acylglycerol-3P-8,11-eico + 0.0004 1-acylglycerol-3P-9,12,15,18,21-tetra + 0.0004 1-acylglycerol-3P-9,12,15,18-tetraco + 0.0004 1-acylglycerol-3P-9-eicose + 0.0004 1-acylglycerol-3P-9-heptade + 0.0004 1-acylglycerol-3P-9-octade + 0.0004 1-acylglycerol-3P-9-tetrade + 0.1083 1-acylglycerol-3P-arach + 0.025 1-acylglycerol-3P-cis-vac + 0.0215 1-acylglycerol-3P-dihomo-gamma + 0.0004 1-acylglycerol-3P-docosa + 0.0004 1-acylglycerol-3P-eico + 0.0029 1-acylglycerol-3P-gamma-lin + 0.0004 1-acylglycerol-3P-heneico + 0.0004 1-acylglycerol-3P-heptade + 0.0004 1-acylglycerol-3P-hexacosa + 0.0004 1-acylglycerol-3P-hexecose + 0.0004 1-acylglycerol-3P-laur + 0.1915 1-acylglycerol-3P-lin + 0.0084 1-acylglycerol-3P-linolen + 0.0133 1-acylglycerol-3P-myrist + 0.0004 1-acylglycerol-3P-nanode + 0.1545 1-acylglycerol-3P-ol + 0.222 1-acylglycerol-3P-palm + 0.0219 1-acylglycerol-3P-palmn + 0.0004 1-acylglycerol-3P-pentade + 0.1498 1-acylglycerol-3P-stea + 0.0004 1-acylglycerol-3P-tetraco + 0.0004 1-acylglycerol-3P-trico + 0.0004 1-acylglycerol-3P-tridec | cytosol | - | - | - Closed in the default model.
MAR00561 | 0.0001 1-acylglycerol-3P-10,13,16,19-doco + 0.0001 1-acylglycerol-3P-10,13,16-docosa + 0.0001 1-acylglycerol-3P-10-heptade + 0.0001 1-acylglycerol-3P-11,14,17-eico + 0.0001 1-acylglycerol-3P-11,14-eicosa + 0.0001 1-acylglycerol-3P-11-docose + 0.0001 1-acylglycerol-3P-11-eico + 0.0001 1-acylglycerol-3P-12,15,18,21-tetra + 0.0001 1-acylglycerol-3P-13,16,19-doco + 0.0001 1-acylglycerol-3P-13,16-docosa + 0.0001 1-acylglycerol-3P-13-docose + 0.0001 1-acylglycerol-3P-13-eicose + 0.0001 1-acylglycerol-3P-13-octade + 0.0001 1-acylglycerol-3P-15-tetra + 0.0081 1-acylglycerol-3P-4,7,10,13,16,19-doco + 0.0016 1-acylglycerol-3P-4,7,10,13,16-docosa + 0.0003 1-acylglycerol-3P-5,8,11,14,17-eico + 0.0001 1-acylglycerol-3P-5,8,11-eico + 0.0001 1-acylglycerol-3P-5-tetrade + 0.0001 1-acylglycerol-3P-6,9,12,15,18,21-tetra + 0.0001 1-acylglycerol-3P-6,9,12,15,18-tetraco + 0.0025 1-acylglycerol-3P-6,9,12,15-octa + 0.0001 1-acylglycerol-3P-6,9-octa + 0.0018 1-acylglycerol-3P-7,10,13,16,19-docosa + 0.0032 1-acylglycerol-3P-7,10,13,16-docosa + 0.0229 1-acylglycerol-3P-7-hexade + 0.0001 1-acylglycerol-3P-7-octade + 0.0001 1-acylglycerol-3P-7-tetrade + 0.0001 1-acylglycerol-3P-8,11,14,17-eico + 0.0001 1-acylglycerol-3P-8,11-eico + 0.0001 1-acylglycerol-3P-9,12,15,18,21-tetra + 0.0001 1-acylglycerol-3P-9,12,15,18-tetraco + 0.0001 1-acylglycerol-3P-9-eicose + 0.0001 1-acylglycerol-3P-9-heptade + 0.0001 1-acylglycerol-3P-9-octade + 0.0001 1-acylglycerol-3P-9-tetrade + 0.0521 1-acylglycerol-3P-arach + 0.0217 1-acylglycerol-3P-cis-vac + 0.0023 1-acylglycerol-3P-dihomo-gamma + 0.0001 1-acylglycerol-3P-docosa + 0.0001 1-acylglycerol-3P-eico + 0.003 1-acylglycerol-3P-gamma-lin + 0.0001 1-acylglycerol-3P-heneico + 0.0001 1-acylglycerol-3P-heptade + 0.0001 1-acylglycerol-3P-hexacosa + 0.0001 1-acylglycerol-3P-hexecose + 0.0001 1-acylglycerol-3P-laur + 0.281 1-acylglycerol-3P-lin + 0.0119 1-acylglycerol-3P-linolen + 0.0024 1-acylglycerol-3P-myrist + 0.0001 1-acylglycerol-3P-nanode + 0.4226 1-acylglycerol-3P-ol + 0.12 1-acylglycerol-3P-palm + 0.0001 1-acylglycerol-3P-palmn + 0.0001 1-acylglycerol-3P-pentade + 0.0384 1-acylglycerol-3P-stea + 0.0001 1-acylglycerol-3P-tetraco + 0.0001 1-acylglycerol-3P-trico + 0.0001 1-acylglycerol-3P-tridec => 1-acylglycerol-3P-bile-PC pool | cytosol | - | - | 3111757 Closed in the default model.
acyl-CoA pool formation and breakdown | acyl-CoA pool => 0.0004 (10Z)-heptadecenoyl-CoA + 0.0004 (11Z)-docosenoyl-CoA + 0.0004 (11Z)-eicosenoyl-CoA + 0.0004 (11Z,14Z)-eicosadienoyl-CoA + 0.0004 (11Z,14Z,17Z)-eicosatrienoyl-CoA + 0.0004 (13Z)-docosenoyl-CoA + 0.0004 (13Z)-eicosenoyl-CoA + 0.0004 (13Z)-octadecenoyl-CoA + 0.0004 (13Z,16Z)-docosadienoyl-CoA + 0.0004 (15Z)-tetracosenoyl-CoA + 0.0038 (4Z,7Z,10Z,13Z,16Z)-docosapentaenoyl-CoA + 0.0278 (4Z,7Z,10Z,13Z,16Z,19Z)-docosahexaenoyl-CoA + 0.0004 (5Z,8Z,11Z)-eicosatrienoyl-CoA + 0.0116 (5Z,8Z,11Z,14Z,17Z)-eicosapentaenoyl-CoA + 0.0004 (6Z,9Z)-octadecadienoyl-CoA + 0.0025 (6Z,9Z,12Z,15Z)-octadecatetraenoyl-CoA + 0.0004 (6Z,9Z,12Z,15Z,18Z)-tetracosapentaenoyl-CoA + 0.0004 (6Z,9Z,12Z,15Z,18Z,21Z)-tetracosahexaenoyl-CoA + 0.0004 (7Z)-octadecenoyl-CoA + 0.0004 (7Z)-tetradecenoyl-CoA + 0.0014 (7Z,10Z,13Z,16Z)-docosatetraenoyl-CoA + 0.0059 (7Z,10Z,13Z,16Z,19Z)-docosapentaenoyl-CoA + 0.0004 (8Z,11Z)-eicosadienoyl-CoA + 0.0115 (8Z,11Z,14Z,17Z)-eicosatetraenoyl-CoA + 0.0004 (9E)-octadecenoyl-CoA + 0.0004 (9E)-tetradecenoyl-CoA + 0.0004 (9Z,12Z,15Z,18Z)-tetracosatetraenoyl-CoA + 0.0004 (9Z,12Z,15Z,18Z,21Z)-tetracosapentaenoyl-CoA + 0.0004 10,13,16,19-docosatetraenoyl-CoA + 0.0004 10,13,16-docosatrienoyl-CoA + 0.0004 12,15,18,21-tetracosatetraenoyl-CoA + 0.0004 13,16,19-docosatrienoyl-CoA + 0.0004 5-tetradecenoyl-CoA + 0.0004 7-hexadecenoyl-CoA + 0.0004 9-eicosenoyl-CoA + 0.0004 9-heptadecenoyl-CoA + 0.1083 arachidonyl-CoA + 0.025 cis-vaccenoyl-CoA + 0.0215 dihomo-gamma-linolenoyl-CoA + 0.0004 docosanoyl-CoA + 0.0004 eicosanoyl-CoA + 0.0029 gamma-linolenoyl-CoA + 0.0004 heneicosanoyl-CoA + 0.0004 heptadecanoyl-CoA + 0.0004 hexacosanoyl-CoA + 0.0004 hexacosenoyl-CoA + 0.0004 lauroyl-CoA + 0.0084 linolenoyl-CoA + 0.1915 linoleoyl-CoA + 0.0133 myristoyl-CoA + 0.0004 nonadecanoyl-CoA + 0.1545 oleoyl-CoA + 0.0219 palmitoleoyl-CoA + 0.222 palmitoyl-CoA + 0.0004 pentadecanoyl-CoA + 0.1498 stearoyl-CoA + 0.0004 tetracosanoyl-CoA + 0.0004 tricosanoyl-CoA + 0.0004 tridecanoyl-CoA | cytosol | - | - | - Closed in the default model.
MAR00553 | 0.0001 (10Z)-heptadecenoyl-CoA + 0.0001 (11Z)-docosenoyl-CoA + 0.0001 (11Z)-eicosenoyl-CoA + 0.0001 (11Z,14Z)-eicosadienoyl-CoA + 0.0001 (11Z,14Z,17Z)-eicosatrienoyl-CoA + 0.0001 (13Z)-docosenoyl-CoA + 0.0001 (13Z)-eicosenoyl-CoA + 0.0001 (13Z)-octadecenoyl-CoA + 0.0001 (13Z,16Z)-docosadienoyl-CoA + 0.0001 (15Z)-tetracosenoyl-CoA + 0.0016 (4Z,7Z,10Z,13Z,16Z)-docosapentaenoyl-CoA + 0.0081 (4Z,7Z,10Z,13Z,16Z,19Z)-docosahexaenoyl-CoA + 0.0001 (5Z,8Z,11Z)-eicosatrienoyl-CoA + 0.0003 (5Z,8Z,11Z,14Z,17Z)-eicosapentaenoyl-CoA + 0.0001 (6Z,9Z)-octadecadienoyl-CoA + 0.0025 (6Z,9Z,12Z,15Z)-octadecatetraenoyl-CoA + 0.0001 (6Z,9Z,12Z,15Z,18Z)-tetracosapentaenoyl-CoA + 0.0001 (6Z,9Z,12Z,15Z,18Z,21Z)-tetracosahexaenoyl-CoA + 0.0001 (7Z)-octadecenoyl-CoA + 0.0001 (7Z)-tetradecenoyl-CoA + 0.0032 (7Z,10Z,13Z,16Z)-docosatetraenoyl-CoA + 0.0018 (7Z,10Z,13Z,16Z,19Z)-docosapentaenoyl-CoA + 0.0001 (8Z,11Z)-eicosadienoyl-CoA + 0.0001 (8Z,11Z,14Z,17Z)-eicosatetraenoyl-CoA + 0.0001 (9E)-octadecenoyl-CoA + 0.0001 (9E)-tetradecenoyl-CoA + 0.0001 (9Z,12Z,15Z,18Z)-tetracosatetraenoyl-CoA + 0.0001 (9Z,12Z,15Z,18Z,21Z)-tetracosapentaenoyl-CoA + 0.0001 10,13,16,19-docosatetraenoyl-CoA + 0.0001 10,13,16-docosatrienoyl-CoA + 0.0001 12,15,18,21-tetracosatetraenoyl-CoA + 0.0001 13,16,19-docosatrienoyl-CoA + 0.0001 5-tetradecenoyl-CoA + 0.0229 7-hexadecenoyl-CoA + 0.0001 9-eicosenoyl-CoA + 0.0001 9-heptadecenoyl-CoA + 0.0521 arachidonyl-CoA + 0.0217 cis-vaccenoyl-CoA + 0.0023 dihomo-gamma-linolenoyl-CoA + 0.0001 docosanoyl-CoA + 0.0001 eicosanoyl-CoA + 0.003 gamma-linolenoyl-CoA + 0.0001 heneicosanoyl-CoA + 0.0001 heptadecanoyl-CoA + 0.0001 hexacosanoyl-CoA + 0.0001 hexacosenoyl-CoA + 0.0001 lauroyl-CoA + 0.0119 linolenoyl-CoA + 0.281 linoleoyl-CoA + 0.0024 myristoyl-CoA + 0.0001 nonadecanoyl-CoA + 0.4226 oleoyl-CoA + 0.0001 palmitoleoyl-CoA + 0.12 palmitoyl-CoA + 0.0001 pentadecanoyl-CoA + 0.0384 stearoyl-CoA + 0.0001 tetracosanoyl-CoA + 0.0001 tricosanoyl-CoA + 0.0001 tridecanoyl-CoA => acyl-CoA-bile-PC pool | cytosol | - | - | 3111757 Closed in the default model.
cholesterol-ester pool formation and breakdown | cholesterol-ester pool => 0.0004 cholesterol-ester-10,13,16,19-docosa + 0.0004 cholesterol-ester-10,13,16-docosa + 0.0004 cholesterol-ester-10-hepta + 0.0004 cholesterol-ester-11,14,17-eico + 0.0004 cholesterol-ester-11,14-eicosa + 0.0004 cholesterol-ester-11-docose + 0.0004 cholesterol-ester-11-eico + 0.0004 cholesterol-ester-12,15,18,21-tetracosa + 0.0004 cholesterol-ester-13,16,19-doco + 0.0004 cholesterol-ester-13,16-docosa + 0.0004 cholesterol-ester-13-docose + 0.0004 cholesterol-ester-13-eicose + 0.0004 cholesterol-ester-13-octade + 0.0004 cholesterol-ester-15-tetra + 0.0278 cholesterol-ester-4,7,10,13,16,19-doco + 0.0038 cholesterol-ester-4,7,10,13,16-docosa + 0.0116 cholesterol-ester-5,8,11,14,17-eico + 0.0004 cholesterol-ester-5,8,11-eico + 0.0004 cholesterol-ester-5-tetra + 0.0004 cholesterol-ester-6,9,12,15,18,21-tetra + 0.0004 cholesterol-ester-6,9,12,15,18-tetraco + 0.0025 cholesterol-ester-6,9,12,15-octa + 0.0004 cholesterol-ester-6,9-octa + 0.0059 cholesterol-ester-7,10,13,16,19-docosa + 0.0014 cholesterol-ester-7,10,13,16-docosa + 0.0004 cholesterol-ester-7-hexa + 0.0004 cholesterol-ester-7-octade + 0.0004 cholesterol-ester-7-tetrade + 0.0115 cholesterol-ester-8,11,14,17-eico + 0.0004 cholesterol-ester-8,11-eico + 0.0004 cholesterol-ester-9,12,15,18,21-tetra + 0.0004 cholesterol-ester-9,12,15,18-tetraco + 0.0004 cholesterol-ester-9-eicose + 0.0004 cholesterol-ester-9-heptade + 0.0004 cholesterol-ester-9-octa + 0.0004 cholesterol-ester-9-tetrade + 0.1083 cholesterol-ester-arach + 0.025 cholesterol-ester-cis-vac + 0.0215 cholesterol-ester-dihomo-gamma + 0.0004 cholesterol-ester-docosa + 0.0004 cholesterol-ester-eico + 0.0029 cholesterol-ester-gamma-lin + 0.0004 cholesterol-ester-heneico + 0.0004 cholesterol-ester-hepta + 0.0004 cholesterol-ester-hexacosa + 0.0004 cholesterol-ester-hexecose + 0.0004 cholesterol-ester-laur + 0.1915 cholesterol-ester-lin + 0.0084 cholesterol-ester-linolen + 0.0133 cholesterol-ester-myrist + 0.0004 cholesterol-ester-nanode + 0.1545 cholesterol-ester-ol + 0.222 cholesterol-ester-palm + 0.0219 cholesterol-ester-palmn + 0.0004 cholesterol-ester-penta + 0.1498 cholesterol-ester-stea + 0.0004 cholesterol-ester-tetraco + 0.0004 cholesterol-ester-trico + 0.0004 cholesterol-ester-tridec | endoplasmic reticulum | - | - | - Closed in the default model.
MAR00031 | 0.19 1,2-diacylglycerol-LD-TAG pool + 0.0014 1-acyl-PE pool + 0.0024 1-radyl-2-acyl-sn-glycero-3-phosphocholine + 0.0006 2-lysolecithin pool + 0.005 cholesterol + 0.34 cholesterol-ester pool + 0.0008 O-1-alk-1-enyl-2-acyl-sn-glycero-3-phosphoethanolamine + 0.0092 PC-LD pool + 0.0034 PE-LD pool + 0.0016 PI pool + 0.0002 PS-LD pool + 0.0004 SM pool + 0.44 TAG-LD pool + 0.005 fatty acid pool => lipid droplet | cytosol | - | PLIN3 or FITM1 or PLIN2 or PLIN1 or PLIN4 or BSCL2 or CIDEA or FITM2 | - Closed in the default model.
MAR00032 | lipid droplet => 0.19 1,2-diacylglycerol-LD-TAG pool + 0.0014 1-acyl-PE pool + 0.0024 1-radyl-2-acyl-sn-glycero-3-phosphocholine + 0.0006 2-lysolecithin pool + 0.005 cholesterol + 0.34 cholesterol-ester pool + 0.0008 O-1-alk-1-enyl-2-acyl-sn-glycero-3-phosphoethanolamine + 0.0092 PC-LD pool + 0.0034 PE-LD pool + 0.0016 PI pool + 0.0002 PS-LD pool + 0.0004 SM pool + 0.44 TAG-LD pool + 0.005 fatty acid pool | cytosol | - | PRKACA or PRKACB or PRKACG or FABP4 or PPP1CA or PPP1CC or PPP1CB | - Closed in the default model.
Fatty acid pool formation and breakdown | fatty acid pool => 0.0004 (10Z)-heptadecenoic acid + 0.0004 (11Z,14Z)-eicosadienoic acid + 0.0004 (11Z,14Z,17Z)-eicosatrienoic acid + 0.0004 (13Z)-eicosenoic acid + 0.0004 (13Z)-octadecenoic acid + 0.0004 (13Z,16Z)-docosadienoic acid + 0.0038 (4Z,7Z,10Z,13Z,16Z)-DPA + 0.0004 (6Z,9Z)-octadecadienoic acid + 0.0004 (6Z,9Z,12Z,15Z,18Z)-TPA + 0.0004 (6Z,9Z,12Z,15Z,18Z,21Z)-THA + 0.0004 (7Z)-octadecenoic acid + 0.0004 (7Z)-tetradecenoic acid + 0.0004 (9E)-tetradecenoic acid + 0.0004 (9Z,12Z,15Z,18Z)-TTA + 0.0004 (9Z,12Z,15Z,18Z,21Z)-TPA + 0.0004 10,13,16,19-docosatetraenoic acid + 0.0004 10,13,16-docosatriynoic acid + 0.0004 12,15,18,21-tetracosatetraenoic acid + 0.0004 13,16,19-docosatrienoic acid + 0.0004 7-palmitoleic acid + 0.0004 8,11-eicosadienoic acid + 0.0004 9-eicosenoic acid + 0.0004 9-heptadecylenic acid + 0.0014 adrenic acid + 0.1083 arachidonate + 0.0004 behenic acid + 0.0004 cerotic acid + 0.0004 cis-cetoleic acid + 0.0004 cis-erucic acid + 0.0004 cis-gondoic acid + 0.025 cis-vaccenic acid + 0.0278 DHA + 0.0215 dihomo-gamma-linolenate + 0.0059 DPA + 0.0004 eicosanoate + 0.0004 elaidate + 0.0116 EPA + 0.0029 gamma-linolenate + 0.0004 henicosanoic acid + 0.0004 lauric acid + 0.0004 lignocerate + 0.1915 linoleate + 0.0084 linolenate + 0.0004 margaric acid + 0.0004 mead acid + 0.0133 myristic acid + 0.0004 nervonic acid + 0.0004 nonadecylic acid + 0.1545 oleate + 0.0115 omega-3-arachidonic acid + 0.222 palmitate + 0.0219 palmitolate + 0.0004 pentadecylic acid + 0.0004 physeteric acid + 0.1498 stearate + 0.0025 stearidonic acid + 0.0004 tricosanoic acid + 0.0004 tridecylic acid + 0.0004 ximenic acid | cytosol | - | - | - Closed in the default model.